Pentose phosphate pathway in an organism or community that the file does not name
Subsystem of 2023-04-19_First_EC_model (eljungqvist/eciGEL), a genome-scale metabolic model of an organism or community that the file does not name. It holds 42 reactions and 21 genes.
The model file names no subsystems; reactions are grouped by the subsystem or pathway that their identifiers have in BiGG, VMH, KEGG or MetaCyc, so a group may be only a fragment of its pathway.

- ATP + D-Ribose => ADP + H+ + D-Ribose 5-phosphate in the cytosol. ATP:D-ribose 5-phosphotransferase (EC 2.7.1.15), encoded by G_IB49_08685 [IB49_08685].
- ATP + D-Ribose 5-phosphate => AMP + H+ + 5-Phospho-alpha-D-ribose 1-diphosphate in the cytosol. ATP:D-ribose-5-phosphate diphosphotransferase (EC 2.7.6.1), encoded by G_IB49_10425 [IB49_10425].
- D-Ribose 5-phosphate => D-Ribulose 5-phosphate in the cytosol. D-ribose-5-phosphate aldose-ketose-isomerase (EC 5.3.1.6), encoded by G_IB49_09400 [IB49_09400].
- D-Ribulose 5-phosphate => D-Ribose 5-phosphate in the cytosol. D-ribose-5-phosphate aldose-ketose-isomerase (reversible) (EC 5.3.1.6), encoded by G_IB49_09400 [IB49_09400].
- D-Ribose 5-phosphate => alpha-D-Ribose 1-phosphate in the cytosol. D-Ribose 1,5-phosphomutase (reversible) (EC 5.4.2.2, 5.4.2.7), encoded by G_IB49_13260 [IB49_13260].
- alpha-D-Ribose 1-phosphate => D-Ribose 5-phosphate in the cytosol. D-Ribose 1,5-phosphomutase (EC 5.4.2.2, 5.4.2.7), encoded by G_IB49_13260 [IB49_13260].
- D-Ribose 5-phosphate => alpha-D-Ribose 1-phosphate in the cytosol. D-Ribose 1,5-phosphomutase (reversible) (EC 5.4.2.2, 5.4.2.7), encoded by G_IB49_03370 [IB49_03370].
- alpha-D-Ribose 1-phosphate => D-Ribose 5-phosphate in the cytosol. D-Ribose 1,5-phosphomutase (EC 5.4.2.2, 5.4.2.7), encoded by G_IB49_03370 [IB49_03370].
- D-Ribose 5-phosphate => alpha-D-Ribose 1-phosphate in the cytosol. D-Ribose 1,5-phosphomutase (reversible) (EC 5.4.2.2, 5.4.2.7), encoded by G_IB49_12195 [IB49_12195].
- alpha-D-Ribose 1-phosphate => D-Ribose 5-phosphate in the cytosol. D-Ribose 1,5-phosphomutase (EC 5.4.2.2, 5.4.2.7), encoded by G_IB49_12195 [IB49_12195].
- D-Ribose 5-phosphate => alpha-D-Ribose 1-phosphate in the cytosol. D-Ribose 1,5-phosphomutase (reversible) (EC 5.4.2.2, 5.4.2.7), encoded by G_IB49_09085 [IB49_09085].
- alpha-D-Ribose 1-phosphate => D-Ribose 5-phosphate in the cytosol. D-Ribose 1,5-phosphomutase (EC 5.4.2.2, 5.4.2.7), encoded by G_IB49_09085 [IB49_09085].
- D-Ribose 5-phosphate + D-Xylulose 5-phosphate => D-Glyceraldehyde 3-phosphate + Sedoheptulose 7-phosphate in the cytosol. sedoheptulose-7-phosphate:D-glyceraldehyde-3-phosphate glycolaldehyde transferase (reversible) (EC 2.2.1.1), encoded by G_IB49_16905 [IB49_16905].
- Acetaldehyde + D-Glyceraldehyde 3-phosphate => 2-Deoxy-D-ribose 5-phosphate in the cytosol. 2-deoxy-D-ribose-5-phosphate acetaldehyde-lyase (D-glyceraldehyde-3-phosphate-forming) (reversible) (EC 4.1.2.4), encoded by G_IB49_04300 [IB49_04300].
- 2-Deoxy-D-ribose 5-phosphate => Acetaldehyde + D-Glyceraldehyde 3-phosphate in the cytosol. 2-deoxy-D-ribose-5-phosphate acetaldehyde-lyase (D-glyceraldehyde-3-phosphate-forming) (EC 4.1.2.4), encoded by G_IB49_04300 [IB49_04300].
- D-Glyceraldehyde 3-phosphate + Sedoheptulose 7-phosphate => D-Ribose 5-phosphate + D-Xylulose 5-phosphate in the cytosol. sedoheptulose-7-phosphate:D-glyceraldehyde-3-phosphate glycolaldehyde transferase (EC 2.2.1.1), encoded by G_IB49_16905 [IB49_16905].
- D-Xylulose 5-phosphate => D-Ribulose 5-phosphate in the cytosol. D-Ribulose-5-phosphate 3-epimerase (reversible) (EC 5.1.3.1), encoded by G_IB49_16120 [IB49_16120].
- NADPH + CO2 + D-Ribulose 5-phosphate => NADP+ + 6-Phospho-D-gluconate in the cytosol. 6-phospho-D-gluconate:NADP+ 2-oxidoreductase (decarboxylating) (reversible) (EC 1.1.1.44, 1.1.1.351), encoded by G_IB49_03505 [IB49_03505].
- NADP+ + 6-Phospho-D-gluconate => NADPH + CO2 + D-Ribulose 5-phosphate in the cytosol. 6-phospho-D-gluconate:NADP+ 2-oxidoreductase (decarboxylating) (EC 1.1.1.44, 1.1.1.351), encoded by G_IB49_03505 [IB49_03505].
- NADPH + CO2 + D-Ribulose 5-phosphate => NADP+ + 6-Phospho-D-gluconate in the cytosol. 6-phospho-D-gluconate:NADP+ 2-oxidoreductase (decarboxylating) (reversible) (EC 1.1.1.44, 1.1.1.351), encoded by G_IB49_02195 [IB49_02195].
- NADP+ + 6-Phospho-D-gluconate => NADPH + CO2 + D-Ribulose 5-phosphate in the cytosol. 6-phospho-D-gluconate:NADP+ 2-oxidoreductase (decarboxylating) (EC 1.1.1.44, 1.1.1.351), encoded by G_IB49_02195 [IB49_02195].
- D-Ribulose 5-phosphate => D-Xylulose 5-phosphate in the cytosol. D-Ribulose-5-phosphate 3-epimerase (EC 5.1.3.1), encoded by G_IB49_16120 [IB49_16120].
- Formaldehyde + D-Ribulose 5-phosphate => D-arabino-Hex-3-ulose 6-phosphate in the cytosol. D-arabino-hex-3-ulose-6-phosphate formaldehyde-lyase (D-ribulose-5-phosphate-forming) (EC 4.1.2.43), encoded by G_IB49_02240 [IB49_02240].
- D-arabino-Hex-3-ulose 6-phosphate => Formaldehyde + D-Ribulose 5-phosphate in the cytosol. D-arabino-hex-3-ulose-6-phosphate formaldehyde-lyase (D-ribulose-5-phosphate-forming) (reversible) (EC 4.1.2.43), encoded by G_IB49_02240 [IB49_02240].
- NADP+ + 6-Phospho-D-gluconate => NADPH + H+ + 6-Phospho-2-dehydro-D-gluconate in the cytosol. 6-phospho-D-gluconate:NADP+ 2-oxidoreductase (EC 1.1.1.43), encoded by G_IB49_06925 [IB49_06925].
- NADPH + H+ + 6-Phospho-2-dehydro-D-gluconate => NADP+ + 6-Phospho-D-gluconate in the cytosol. 6-phospho-D-gluconate:NADP+ 2-oxidoreductase (reversible) (EC 1.1.1.43), encoded by G_IB49_06925 [IB49_06925].
- Pyruvate + D-Glyceraldehyde 3-phosphate => 2-Dehydro-3-deoxy-6-phospho-D-gluconate in the cytosol. 2-dehydro-3-deoxy-6-phospho-D-gluconate D-glyceraldehyde-3-phosphate-lyase (pyruvate-forming) (reversible) (EC 4.1.2.14, 4.1.2.55), encoded by G_IB49_01635 [IB49_01635].
- 2-Dehydro-3-deoxy-6-phospho-D-gluconate => Pyruvate + D-Glyceraldehyde 3-phosphate in the cytosol. 2-dehydro-3-deoxy-6-phospho-D-gluconate D-glyceraldehyde-3-phosphate-lyase (pyruvate-forming) (EC 4.1.2.14, 4.1.2.55), encoded by G_IB49_01635 [IB49_01635].
- D-Glyceraldehyde 3-phosphate + Sedoheptulose 7-phosphate => D-Fructose 6-phosphate + D-Erythrose 4-phosphate in the cytosol. Sedoheptulose-7-phosphate:D-glyceraldehyde-3-phosphate, encoded by G_IB49_09480 [IB49_09480].
- D-Fructose 6-phosphate + D-Erythrose 4-phosphate => D-Glyceraldehyde 3-phosphate + Sedoheptulose 7-phosphate in the cytosol. (reversible), encoded by G_IB49_09480 [IB49_09480].
- 2-Deoxy-D-ribose 5-phosphate => 2-Deoxy-D-ribose 1-phosphate in the cytosol. 2-deoxy-D-ribose 1-phosphate 1,5-phosphomutase (reversible) (EC 5.4.2.7), encoded by G_IB49_03370 [IB49_03370].
- 2-Deoxy-D-ribose 1-phosphate => 2-Deoxy-D-ribose 5-phosphate in the cytosol. 2-deoxy-D-ribose 1-phosphate 1,5-phosphomutase (EC 5.4.2.7), encoded by G_IB49_03370 [IB49_03370].
- NADP+ + beta-D-Glucose => NADPH + H+ + D-Glucono-1,5-lactone in the cytosol. beta-D-Glucose:NADP+ 1-oxoreductase (EC 1.1.1.47), encoded by G_IB49_16180 [IB49_16180].
- 2-Amino-2-deoxy-D-gluconate => Ammonia + H+ + 2-Dehydro-3-deoxy-D-gluconate in the cytosol. 2-amino-2-deoxy-D-gluconate ammonia-lyase (isomerizing; 2-dehydro-3-deoxy-D-gluconate-forming) (EC 4.3.1.9), encoded by G_IB49_07485 [IB49_07485].
- ATP + 2-Dehydro-3-deoxy-D-gluconate => ADP + H+ + 2-Dehydro-3-deoxy-6-phospho-D-gluconate in the cytosol. ATP:2-dehydro-3-deoxy-D-gluconate 6-phosphotransferase (EC 2.7.1.45, 2.7.1.178), encoded by G_IB49_01640 [IB49_01640].
- H2O + D-Glucono-1,5-lactone 6-phosphate => H+ + 6-Phospho-D-gluconate in the cytosol. 6-Phospho-D-glucono-1,5-lactone lactonohydrolase, no gene assigned.
- ATP + Deoxyribose => ADP + H+ + 2-Deoxy-D-ribose 5-phosphate in the cytosol. Deoxyribokinase (EC 2.7.1.15), encoded by G_IB49_08685 [IB49_08685].
- H2O + NADP+ + D-Glyceraldehyde => NADPH + 2 H+ + D-Glycerate in the cytosol. D-glyceraldehyde:NADP+ oxidoreductase (EC 1.2.1.89), encoded by G_IB49_11230 [IB49_11230].
- ATP + D-Glycerate => ADP + H+ + 2-Phospho-D-glycerate in the cytosol. ATP:(R)-glycerate 2-phosphotransferase (EC 2.7.1.165), encoded by G_IB49_09940 [IB49_09940].
- NADP+ + D-Gluconic acid => NADPH + H+ + 2-Keto-D-gluconic acid in the cytosol. D-gluconate:NADP+ 2-oxidoreductase (EC 1.1.1.215), encoded by G_IB49_06925 [IB49_06925].
- NADPH + H+ + 2-Keto-D-gluconic acid => NADP+ + D-Gluconic acid in the cytosol. D-gluconate:NADP+ 2-oxidoreductase (reversible) (EC 1.1.1.215), encoded by G_IB49_06925 [IB49_06925].
- ATP + 2-Keto-D-gluconic acid => ADP + H+ + 6-Phospho-2-dehydro-D-gluconate in the cytosol. ATP:2-dehydro-D-gluconate 6-phosphate (EC 2.7.1.13), encoded by G_IB49_01640 [IB49_01640].

Genes: G_IB49_10425, G_IB49_08685, G_IB49_09400, G_IB49_13260, G_IB49_03370, G_IB49_12195, G_IB49_09085, G_IB49_04300, G_IB49_16180, G_IB49_03505, G_IB49_02195, G_IB49_16120, G_IB49_01640, G_IB49_07485, G_IB49_16905, G_IB49_06925, G_IB49_02240, G_IB49_01635, G_IB49_09940, G_IB49_09480, G_IB49_11230